Pathway: Mannose type O-glycan biosynthesis - Mycobacterium intracellulare ATCC 13950
KEGG pathway mia00515
Organism: Mycobacterium intracellulare ATCC 13950 (Prokaryotes > Bacteria > Actinomycetota > Mycobacterium)
Projected from a reference pathway through KEGG orthologs, so not all of it need apply to this organism.
Class: Metabolism > Glycan biosynthesis and metabolism

## Reactions
* Dolichyl phosphate D-mannose + [Protein]-L-serine => (Man)1 (Ser/Thr)1. Dolichyl phosphate D-mannose + [Protein]-L-serine <=> Dolichyl phosphate + G13027 (R07620, EC 2.4.1.109). Catalysed by dolichyl-phosphate-mannose-protein mannosyltransferase: OCU_09990.
